One subsystem of Shewanella_halifaxensis_HAW-EB4_SEED_model (yw595/SEED), a genome-scale metabolic model of Shewanella halifaxensis: 4 reactions and 3 genes.

1. sedoheptulose 7-phosphate isomerase, EC 5.-.-.-
   Sedoheptulose7-phosphate <=> D-Glycero-D-manno-heptose7-phosphate  (cytosol)
   Genes: peg.4260

2. D-glycero-D-manno-heptose 7-phosphate kinase, EC 2.7.-.-
   ATP + D-Glycero-D-manno-heptose7-phosphate <=> ADP + D-Glycero-D-manno-heptose1-7-bisphosphate  (cytosol)
   Genes: peg.3722

3. D-glycero-D-manno-heptose 1,7-bisphosphate phosphatase, EC 3.1.-.-
   H2O + D-Glycero-D-manno-heptose1-7-bisphosphate => Phosphate + H+ + D-Glycero-D-manno-heptose1-phosphate  (cytosol)
   Genes: peg.2680

4. D-glycero-D-manno-hepose 1-phosphate adenyltransferase, EC 2.7.-.-
   ATP + D-Glycero-D-manno-heptose1-phosphate <=> PPi + ADP-D-glycero-D-manno-heptose  (cytosol)
   Genes: peg.3722

Genes: peg.3722, peg.2680, peg.4260

Subsystem: LOS core oligosaccharide biosynthesis